AGORA 1.03 Listeria monocytogenes SLCC 2378: Cholesterol metabolism
Organism: Listeria monocytogenes SLCC 2378
4 reactions and 6 genes.

1. Dimethylallyltranstransferase (DMATT), EC 2.5.1.1
   Dimethylallyl diphosphate + Isopentenyl diphosphate => Geranyl diphosphate + Diphosphate  (cytosol)
   Genes: 879088.6.peg.1384

2. Geranyltranstransferase (GRTT), EC 2.5.1.10
   Geranyl diphosphate + Isopentenyl diphosphate => Farnesyl diphosphate + Diphosphate  (cytosol)
   Genes: 879088.6.peg.1384

3. Farnesyltranstransferase (FRTT), EC 2.5.1.29
   Farnesyl diphosphate + Isopentenyl diphosphate => 2-trans,6-trans,10-trans-geranylgeranyl diphosphate(3-) + Diphosphate  (cytosol)
   Genes: (879088.6.peg.2649 or 879088.6.peg.1957) or (879088.6.peg.2650 or 879088.6.peg.1955)

4. Farnesyltranstransferase (Trans, Trans, Cis-Geranylgeranyl Diphosphate-Generating) (FT), EC 2.5.1.-
   Farnesyl diphosphate + Isopentenyl diphosphate => Diphosphate + trans,trans,cis-Geranylgeranyl diphosphate  (cytosol)
   Genes: 879088.6.peg.1335

Genes: 879088.6.peg.1384, 879088.6.peg.2649, 879088.6.peg.1957, 879088.6.peg.2650, 879088.6.peg.1955, 879088.6.peg.1335